# Purine metabolism - Prochlorococcus marinus MIT 9211
KEGG pathway pmj00230
Organism: Prochlorococcus marinus MIT 9211 (Prokaryotes > Bacteria > Cyanobacteriota > Prochlorococcus)
Derived from the reference map by orthology, which does not show that the pathway is active here.
Class: Metabolism > Nucleotide metabolism

De novo purine biosynthesis, PRPP + glutamine => IMP (module M00048, complete in this genome):
1) 5-Phospho-alpha-D-ribose 1-diphosphate + L-Glutamine => 5-Phosphoribosylamine. 5-Phosphoribosylamine + Diphosphate + L-Glutamate <=> L-Glutamine + 5-Phospho-alpha-D-ribose 1-diphosphate + H2O (R01072, EC 2.4.2.14). Catalysed by amidophosphoribosyltransferase: purF (P9211_00031).
2) 5-Phosphoribosylamine => 5'-Phosphoribosylglycinamide. ATP + 5-Phosphoribosylamine + Glycine <=> ADP + Orthophosphate + 5'-Phosphoribosylglycinamide (R04144, EC 6.3.4.13). Catalysed by phosphoribosylamine---glycine ligase: purD (P9211_13941).
3) 5'-Phosphoribosylglycinamide => 5'-Phosphoribosyl-N-formylglycinamide. 10-Formyltetrahydrofolate + 5'-Phosphoribosylglycinamide <=> Tetrahydrofolate + 5'-Phosphoribosyl-N-formylglycinamide (R04325, EC 2.1.2.2). Catalysed by phosphoribosylglycinamide formyltransferase 1: purN (P9211_08731). Alternatively: Formate + ATP + 5'-Phosphoribosylglycinamide <=> ADP + Orthophosphate + 5'-Phosphoribosyl-N-formylglycinamide (R06974, EC 6.3.1.21). Catalysed by phosphoribosylglycinamide formyltransferase 2: purT (P9211_11841).
4) 5'-Phosphoribosyl-N-formylglycinamide => 2-(Formamido)-N1-(5'-phosphoribosyl)acetamidine. ATP + 5'-Phosphoribosyl-N-formylglycinamide + L-Glutamine + H2O <=> ADP + Orthophosphate + 2-(Formamido)-N1-(5'-phosphoribosyl)acetamidine + L-Glutamate (R04463, EC 6.3.5.3). Catalysed by phosphoribosylformylglycinamidine synthase subunit PurS: purS (P9211_09821); phosphoribosylformylglycinamidine synthase subunit PurQ / glutaminase: P9211_09811; phosphoribosylformylglycinamidine synthase subunit PurL: P9211_00021.
5) 2-(Formamido)-N1-(5'-phosphoribosyl)acetamidine => Aminoimidazole ribotide. ATP + 2-(Formamido)-N1-(5'-phosphoribosyl)acetamidine <=> ADP + Orthophosphate + Aminoimidazole ribotide (R04208, EC 6.3.3.1). Catalysed by phosphoribosylformylglycinamidine cyclo-ligase: purM (P9211_17101).
6) Aminoimidazole ribotide => 5-Carboxyamino-1-(5-phospho-D-ribosyl)imidazole. ATP + Aminoimidazole ribotide + HCO3- <=> ADP + Orthophosphate + 5-Carboxyamino-1-(5-phospho-D-ribosyl)imidazole (R07404, EC 6.3.4.18). Catalysed by 5-(carboxyamino)imidazole ribonucleotide synthase: purK (P9211_07981).
7) 5-Carboxyamino-1-(5-phospho-D-ribosyl)imidazole <=> 1-(5-Phospho-D-ribosyl)-5-amino-4-imidazolecarboxylate (R07405, EC 5.4.99.18). Catalysed by 5-(carboxyamino)imidazole ribonucleotide mutase: purE (P9211_01841).
8) 1-(5-Phospho-D-ribosyl)-5-amino-4-imidazolecarboxylate <=> 1-(5'-Phosphoribosyl)-5-amino-4-(N-succinocarboxamide)-imidazole. ATP + 1-(5-Phospho-D-ribosyl)-5-amino-4-imidazolecarboxylate + L-Aspartate <=> ADP + Orthophosphate + 1-(5'-Phosphoribosyl)-5-amino-4-(N-succinocarboxamide)-imidazole (R04591, EC 6.3.2.6). Catalysed by phosphoribosylaminoimidazole-succinocarboxamide synthase: purC (P9211_13931).
9) 1-(5'-Phosphoribosyl)-5-amino-4-(N-succinocarboxamide)-imidazole <=> 1-(5'-Phosphoribosyl)-5-amino-4-imidazolecarboxamide. 1-(5'-Phosphoribosyl)-5-amino-4-(N-succinocarboxamide)-imidazole <=> Fumarate + 1-(5'-Phosphoribosyl)-5-amino-4-imidazolecarboxamide (R04559, EC 4.3.2.2). Catalysed by adenylosuccinate lyase: purB (P9211_15851).
10) 1-(5'-Phosphoribosyl)-5-amino-4-imidazolecarboxamide => 1-(5'-Phosphoribosyl)-5-formamido-4-imidazolecarboxamide. 10-Formyltetrahydrofolate + 1-(5'-Phosphoribosyl)-5-amino-4-imidazolecarboxamide <=> Tetrahydrofolate + 1-(5'-Phosphoribosyl)-5-formamido-4-imidazolecarboxamide (R04560, EC 2.1.2.3). Catalysed by phosphoribosylaminoimidazolecarboxamide formyltransferase / IMP cyclohydrolase: purH (P9211_02931).
11) 1-(5'-Phosphoribosyl)-5-formamido-4-imidazolecarboxamide <=> IMP. IMP + H2O <=> 1-(5'-Phosphoribosyl)-5-formamido-4-imidazolecarboxamide (R01127, EC 3.5.4.10). Catalysed by phosphoribosylaminoimidazolecarboxamide formyltransferase / IMP cyclohydrolase: purH.

Guanine ribonucleotide biosynthesis, IMP => GDP,GTP (module M00050, complete in this genome):
1) IMP => Xanthosine 5'-phosphate. IMP + NAD+ + H2O <=> Xanthosine 5'-phosphate + NADH + H+ (R01130, EC 1.1.1.205). Catalysed by IMP dehydrogenase: guaB (P9211_11281).
2) Xanthosine 5'-phosphate => GMP. ATP + Xanthosine 5'-phosphate + Ammonia <=> AMP + Diphosphate + GMP (R01230, EC 6.3.5.2). Catalysed by GMP synthase (glutamine-hydrolysing): P9211_00371. Alternatively: ATP + Xanthosine 5'-phosphate + L-Glutamine + H2O <=> AMP + Diphosphate + GMP + L-Glutamate (R01231, EC 6.3.5.2). Catalysed by GMP synthase (glutamine-hydrolysing): P9211_00371.
3) GMP <=> GDP. ATP + GMP <=> ADP + GDP (R00332, EC 2.7.4.8). Catalysed by guanylate kinase: gmk (P9211_04671).
4) GDP <=> GTP. ATP + GDP <=> ADP + GTP (R00330, EC 2.7.4.6). Catalysed by nucleoside-diphosphate kinase: ndk (P9211_00531).

Adenine ribonucleotide biosynthesis, IMP => ADP,ATP (module M00049, complete in this genome):
1) IMP => N6-(1,2-Dicarboxyethyl)-AMP. GTP + IMP + L-Aspartate <=> GDP + Orthophosphate + N6-(1,2-Dicarboxyethyl)-AMP (R01135, EC 6.3.4.4). Catalysed by adenylosuccinate synthase: purA (P9211_05071).
2) N6-(1,2-Dicarboxyethyl)-AMP => AMP. N6-(1,2-Dicarboxyethyl)-AMP <=> Fumarate + AMP (R01083, EC 4.3.2.2). Catalysed by adenylosuccinate lyase: purB.
3) AMP <=> ADP. ATP + AMP <=> 2 ADP (R00127, EC 2.7.4.3). Catalysed by adenylate kinase: adk (P9211_16591).
4) ADP <=> ATP. ATP + NDP <=> ADP + Nucleoside triphosphate (R00331, EC 2.7.4.6). Catalysed by nucleoside-diphosphate kinase: ndk.

Adenine ribonucleotide degradation, AMP => Urate (module M00958, partly present):
1) AMP => IMP. Reaction R00181. No gene is listed for this step.
2) IMP => Inosine. IMP + H2O <=> Inosine + Orthophosphate (R01126, EC 3.1.3.5). Catalysed by 5'/3'-nucleotidase: surE (P9211_13151).
3) From the substrate of step 1: AMP => Adenosine. AMP + H2O <=> Adenosine + Orthophosphate (R00183, EC 3.1.3.5). Catalysed by 5'/3'-nucleotidase: surE.
4) Adenosine => Inosine. Adenosine + H2O <=> Inosine + Ammonia (R01560, EC 3.5.4.4). Catalysed by purine-nucleoside/S-methyl-5'-thioadenosine phosphorylase / adenosine deaminase: P9211_05311.
5) Inosine <=> Hypoxanthine. Inosine + Orthophosphate <=> Hypoxanthine + alpha-D-Ribose 1-phosphate (R01863, EC 2.4.2.1). Catalysed by purine-nucleoside/S-methyl-5'-thioadenosine phosphorylase / adenosine deaminase: P9211_05311.
6) Hypoxanthine => Xanthine. Reaction R01768 or R01769. No gene is listed for this step.
7) Xanthine => Urate. Reaction R02103 or R02107. No gene is listed for this step.

Guanine ribonucleotide degradation, GMP => Urate (module M00959, partly present):
1) GMP => Guanosine. GMP + H2O <=> Guanosine + Orthophosphate (R01227, EC 3.1.3.5). Catalysed by 5'/3'-nucleotidase: surE.
2) Guanosine <=> Guanine. Guanosine + Orthophosphate <=> Guanine + alpha-D-Ribose 1-phosphate (R02147, EC 2.4.2.1). Catalysed by purine-nucleoside/S-methyl-5'-thioadenosine phosphorylase / adenosine deaminase: P9211_05311.
3) Guanine => Xanthine. Reaction R01676. No gene is listed for this step.
4) Xanthine => Urate. Reaction R02103 or R02107. No gene is listed for this step.

Further reactions:
D-Ribose 5-phosphate => 5-Phospho-alpha-D-ribose 1-diphosphate. ATP + D-Ribose 5-phosphate <=> AMP + 5-Phospho-alpha-D-ribose 1-diphosphate (R01049, EC 2.7.6.1). Catalysed by ribose-phosphate pyrophosphokinase: prsA (P9211_11091).
1-(5'-Phosphoribosyl)-5-amino-4-imidazolecarboxamide <=> 5-Amino-4-imidazolecarboxyamide. 1-(5'-Phosphoribosyl)-5-amino-4-imidazolecarboxamide + Diphosphate <=> 5-Amino-4-imidazolecarboxyamide + 5-Phospho-alpha-D-ribose 1-diphosphate (R04378, EC 2.4.2.7). Catalysed by adenine phosphoribosyltransferase: apt (P9211_14741).
dAMP <=> dADP. ATP + dAMP <=> ADP + dADP (R01547, EC 2.7.4.3). Catalysed by adenylate kinase: adk.
dADP <=> dATP. ATP + dADP <=> ADP + dATP (R01137, EC 2.7.4.6). Catalysed by nucleoside-diphosphate kinase: ndk.
dAMP <=> Deoxyadenosine. dAMP + H2O <=> Deoxyadenosine + Orthophosphate (R02088, EC 3.1.3.5). Catalysed by 5'/3'-nucleotidase: surE.
AMP <=> Adenine. AMP + Diphosphate <=> Adenine + 5-Phospho-alpha-D-ribose 1-diphosphate (R00190, EC 2.4.2.7). Catalysed by adenine phosphoribosyltransferase: apt.
Adenosine <=> Adenine. Adenosine + Orthophosphate <=> Adenine + alpha-D-Ribose 1-phosphate (R01561, EC 2.4.2.1). Catalysed by purine-nucleoside/S-methyl-5'-thioadenosine phosphorylase / adenosine deaminase: P9211_05311.
Xanthosine 5'-phosphate => Xanthosine. Xanthosine 5'-phosphate + H2O <=> Xanthosine + Orthophosphate (R02719, EC 3.1.3.5). Catalysed by 5'/3'-nucleotidase: surE.
ADP => P1,P4-Bis(5'-adenosyl)tetraphosphate. ADP + ATP <=> Orthophosphate + P1,P4-Bis(5'-adenosyl)tetraphosphate (R00126, EC 2.7.7.53). Catalysed by sulfate adenylyltransferase (ADP) / ATP adenylyltransferase: apa2 (P9211_08901).
ATP => 3',5'-Cyclic AMP. ATP <=> 3',5'-Cyclic AMP + Diphosphate (R00089, EC 4.6.1.1). Catalysed by adenylate cyclase: P9211_01721.
ATP => dATP. dATP + Thioredoxin disulfide + H2O <=> ATP + Thioredoxin (R02014, EC 1.17.4.2). Catalysed by ribonucleotide reductase, class II: nrdJ (P9211_07711).
dGDP <=> dGTP. ATP + dGDP <=> ADP + dGTP (R01857, EC 2.7.4.6). Catalysed by nucleoside-diphosphate kinase: ndk.
dGTP => dGMP. dGTP + H2O <=> dGMP + Diphosphate (R01855, EC 3.6.1.-). Catalysed by XTP/dITP diphosphohydrolase: P9211_03061.
dGMP <=> Deoxyguanosine. dGMP + H2O <=> Deoxyguanosine + Orthophosphate (R01968, EC 3.1.3.5). Catalysed by 5'/3'-nucleotidase: surE.
dGMP <=> dGDP. ATP + dGMP <=> ADP + dGDP (R02090, EC 2.7.4.8). Catalysed by guanylate kinase: gmk.
N6-Succino-2-amino-2'-deoxyadenylate => dZMP. N6-Succino-2-amino-2'-deoxyadenylate <=> dZMP + Fumarate (R12851, EC 4.3.2.2). Catalysed by adenylosuccinate lyase: purB.
dZMP => dZDP. dZMP + ATP <=> dZDP + ADP (R12852, EC 2.7.4.8). Catalysed by guanylate kinase: gmk.
dZDP => dZTP. dZDP + ATP <=> dZTP + ADP (R12853, EC 2.7.4.6). Catalysed by nucleoside-diphosphate kinase: ndk.
GTP => Guanosine 3'-diphosphate 5'-triphosphate. ATP + GTP <=> AMP + Guanosine 3'-diphosphate 5'-triphosphate (R00429, EC 2.7.6.5). Catalysed by GTP diphosphokinase / guanosine-3',5'-bis(diphosphate) 3'-diphosphatase: spoT (P9211_02091).
Guanosine 3'-diphosphate 5'-triphosphate <=> Guanosine 3',5'-bis(diphosphate). Guanosine 3'-diphosphate 5'-triphosphate + H2O <=> Guanosine 3',5'-bis(diphosphate) + Orthophosphate (R03409, EC 3.6.1.11, 3.6.1.40). Catalysed by exopolyphosphatase / guanosine-5'-triphosphate,3'-diphosphate pyrophosphatase: ppx (P9211_04581).
Guanosine 3',5'-bis(diphosphate) <=> GDP. Guanosine 3',5'-bis(diphosphate) + H2O <=> GDP + Diphosphate (R00336, EC 3.1.7.2). Catalysed by GTP diphosphokinase / guanosine-3',5'-bis(diphosphate) 3'-diphosphatase: spoT.
GTP => 3',5'-Cyclic GMP. GTP <=> 3',5'-Cyclic GMP + Diphosphate (R00434, EC 4.6.1.1). Catalysed by adenylate cyclase: P9211_01721.
GTP => dGTP. dGTP + Thioredoxin disulfide + H2O <=> GTP + Thioredoxin (R02020, EC 1.17.4.2). Catalysed by ribonucleotide reductase, class II: nrdJ.
IDP <=> ITP. ATP + IDP <=> ADP + ITP (R00722, EC 2.7.4.6). Catalysed by nucleoside-diphosphate kinase: ndk.
ITP => IMP. ITP + H2O <=> IMP + Diphosphate (R00720, EC 3.6.1.66). Catalysed by XTP/dITP diphosphohydrolase: P9211_03061.
ADP-ribose => D-Ribose 5-phosphate. ADP-ribose + H2O <=> AMP + D-Ribose 5-phosphate (R01054, EC 3.6.1.13, 3.6.1.-). Catalysed by ADP-ribose diphosphatase: P9211_03121.
alpha-D-Ribose 1-phosphate <=> D-Ribose 5-phosphate (R01057, EC 5.4.2.2). Catalysed by phosphoglucomutase: pgm (P9211_00861).
XTP => Xanthosine 5'-phosphate. XTP + H2O <=> Xanthosine 5'-phosphate + Diphosphate (R02720, EC 3.6.1.66). Catalysed by XTP/dITP diphosphohydrolase: P9211_03061.
dIDP <=> dITP. ATP + dIDP <=> ADP + dITP (R03530, EC 2.7.4.6). Catalysed by nucleoside-diphosphate kinase: ndk.
dITP => 2'-Deoxyinosine 5'-phosphate. dITP + H2O <=> 2'-Deoxyinosine 5'-phosphate + Diphosphate (R03531, EC 3.6.1.66). Catalysed by XTP/dITP diphosphohydrolase: P9211_03061.
3'-AMP => Adenosine. 3'-AMP + H2O <=> Adenosine + Orthophosphate (R01562, EC 3.1.3.6). Catalysed by 5'/3'-nucleotidase: surE.
Guanosine 3'-phosphate => Guanosine. Guanosine 3'-phosphate + H2O <=> Guanosine + Orthophosphate (R02148, EC 3.1.3.6). Catalysed by 5'/3'-nucleotidase: surE.
Sulfate => Adenylyl sulfate. ATP + Sulfate <=> Diphosphate + Adenylyl sulfate (R00529, EC 2.7.7.4). Catalysed by sulfate adenylyltransferase: met3 (P9211_02491).
Adenylyl sulfate => 3'-Phosphoadenylyl sulfate. ATP + Adenylyl sulfate <=> ADP + 3'-Phosphoadenylyl sulfate (R00509, EC 2.7.1.25). Catalysed by adenylylsulfate kinase: cysC (P9211_01831).
Adenylyl sulfate => P1,P4-Bis(5'-adenosyl)tetraphosphate. Adenylyl sulfate + ATP <=> Sulfate + P1,P4-Bis(5'-adenosyl)tetraphosphate (R01618, EC 2.7.7.53). Catalysed by sulfate adenylyltransferase (ADP) / ATP adenylyltransferase: apa2.

Modules complete in this genome:
De novo purine biosynthesis, PRPP + glutamine => IMP (M00048)
Adenine ribonucleotide biosynthesis, IMP => ADP,ATP (M00049)
Guanine ribonucleotide biosynthesis, IMP => GDP,GTP (M00050)
PRPP biosynthesis, ribose-5P => PRPP (M00005)
